Porphyrin and chlorophyll metabolism in an organism or community that the file does not name
Subsystem of Methylocystis_sp (SergioBordel/ModelsMethanotrophs), a genome-scale metabolic model of an organism or community that the file does not name. It holds 41 reactions and 29 genes.
The model file names no subsystems; reactions are grouped by the subsystem or pathway that their identifiers have in BiGG, VMH, KEGG or MetaCyc, so a group may be only a fragment of its pathway.

1. Uroporphyrinogen I carboxy-lyase (rxn03384_c0), EC 4.1.1.37
   4 H+ + UroporphyrinogenI <-> 4 CO2 + CoproporphyrinogenI  (cytosol_0)
   Genes: 6666666.293523.peg.2720

2. S-Adenosyl-L-methionine:precorrin-4 C20-methyltransferase (rxn02775_c0), EC 2.1.1.130
   S-Adenosyl-L-methionine + Precorrin 2 -> S-Adenosyl-homocysteine + H+ + Precorrin 3A  (cytosol_0)
   Genes: 6666666.293523.peg.3733

3. cobalt-precorrin-4 methyltransferase (rxn04048_c0), EC 2.1.1.133
   S-Adenosyl-L-methionine + Cobalt-precorrin 4 <-> S-Adenosyl-homocysteine + H+ + Cobalt-precorrin 5  (cytosol_0)
   Genes: 6666666.293523.peg.3729

4. S-adenosyl-L-methionine:precorrin-4 C11 methyltransferase (rxn03514_c0), EC 2.1.1.133
   S-Adenosyl-L-methionine + Precorrin 4 <-> S-Adenosyl-homocysteine + H+ + Precorrin 5  (cytosol_0)
   Genes: 6666666.293523.peg.3729

5. 5 aminolevulinate hydro lyase adding 5 aminolevulinate and cyclizing porphobilinogen forming (rxn00029_c0), EC 4.2.1.24
   2 5-Aminolevulinate -> 2 H2O + H+ + Porphobilinogen  (cytosol_0)
   Genes: 6666666.293523.peg.4198

6. porphobilinogen 4 2 carboxyethyl 3 carboxymethylpyrrol 2 ylmethyltransferase hydrolysing (rxn00060_c0), EC 2.5.1.61, 4.3.1.8
   H2O + 4 Porphobilinogen -> 4 NH3 + Hydroxymethylbilane  (cytosol_0)
   Genes: 6666666.293523.peg.714

7. Hydroxymethylbilane hydro-lyase(cyclizing) (rxn02264_c0), EC 4.2.1.75
   Hydroxymethylbilane <-> H2O + UroporphyrinogenIII  (cytosol_0)
   Genes: 6666666.293523.peg.715

8. Uroporphyrinogen-III carboxy-lyase (rxn02288_c0), EC 4.1.1.37
   4 H+ + UroporphyrinogenIII <-> 4 CO2 + CoproporphyrinogenIII  (cytosol_0)
   Genes: 6666666.293523.peg.2720

9. coproporphyrinogen III S adenosyl L methionine oxidoreductasedecarboxylating (rxn04704_c0), EC 1.3.98.3, 1.3.99.22
   2 S-Adenosyl-L-methionine + CoproporphyrinogenIII <-> 2 CO2 + 2 L-Methionine + ProtoporphyrinogenIX + 2 5'-Deoxyadenosine  (cytosol_0)
   Genes: 6666666.293523.peg.977

10. Coproporphyrinogen:oxygen oxidoreductase(decarboxylating) (rxn02303_c0), EC 1.3.3.3
   O2 + 2 H+ + CoproporphyrinogenIII <-> 2 H2O + 2 CO2 + ProtoporphyrinogenIX  (cytosol_0)
   Genes: 6666666.293523.peg.486

11. Protoporphyrinogen-IX:oxygen oxidoreductase (rxn02304_c0), EC 1.3.3.4
   3 O2 + 2 ProtoporphyrinogenIX -> 6 H2O + 2 Protoporphyrin  (cytosol_0)

12. protoheme ferro lyase protoporphyrin forming (rxn00224_c0), EC 4.99.1.1
   Protoporphyrin + Fe2+ <-> Heme + 2 H+  (cytosol_0)
   Genes: 6666666.293523.peg.1790

13. L-threonine-O-3-phosphate carboxy-lyase (rxn04385_c0), EC 4.1.1.81
   H+ + L-Threonine phosphate -> CO2 + (R)-1-Aminopropan-2-yl phosphate  (cytosol_0)
   Genes: 6666666.293523.peg.3445

14. adenosylcobyric acid:(R)-1-aminopropan-2-yl phosphate ligase (rxn04384_c0), EC 6.3.1.10
   ATP + (R)-1-Aminopropan-2-yl phosphate + Adenosylcobyric acid <-> ADP + Phosphate + H+ + Adenosyl cobinamide phosphate  (cytosol_0)
   Genes: 6666666.293523.peg.3594

15. Adenosyl cobinamide phosphate guanyltransferase (rxn03537_c0), EC 2.7.7.62
   GTP + Adenosyl cobinamide phosphate <-> PPi + H+ + Adenosylcobinamide-GDP  (cytosol_0)
   Genes: 6666666.293523.peg.3598

16. Adenosylcobalamin 5'-phosphate synthase (rxn03538_c0), EC 2.7.8.26
   alpha-Ribazole + Adenosylcobinamide-GDP <-> H+ + GMP + Calomide  (cytosol_0)
   Genes: 6666666.293523.peg.4086

17. rxn04413 (rxn04413_c0), EC 2.7.1.156
   GTP + Adenosyl cobinamide <-> GDP + H+ + Adenosyl cobinamide phosphate  (cytosol_0)
   Genes: 6666666.293523.peg.3598

18. S Adenosyl L methionine 1 precorrin 6Y C5 15 methyltransferase C 12 decarboxylating (rxn03491_c0), EC 2.1.1.132
   2 S-Adenosyl-L-methionine + Precorrin 6B -> CO2 + 2 S-Adenosyl-homocysteine + 2 H+ + Precorrin 8  (cytosol_0)
   Genes: 6666666.293523.peg.3731 or 6666666.293523.peg.3731

19. Precorrin 8X 11,12-methylmutase (rxn03512_c0), EC 5.4.1.2, 5.4.99.61
   3 H+ + Precorrin 8 <-> Hydrogenobyrinate  (cytosol_0)
   Genes: 6666666.293523.peg.3734 or 6666666.293523.peg.3538

20. hydrogenobyrinic acid a c diamide cobalt cobalt ligase ADP forming (rxn10476_c0), EC 6.6.1.2
   H2O + ATP + Co2+ + Hydrogenobyrinate diamide <-> ADP + Phosphate + 2 H+ + Cob(II)yrinate diamide  (cytosol_0)
   Genes: 6666666.293523.peg.1868 or 6666666.293523.peg.1864

21. cob(II)yrinic acid-a,c-diamide:FMN oxidoreductase (rxn11650_c0), EC 1.16.8.1
   FMNH2 + 2 Cob(II)yrinate diamide <-> FMN + 3 H+ + 2 Cob(I)yrinate diamide  (cytosol_0)
   Genes: 6666666.293523.peg.3446

22. ATP:cob(I)yrinic acid-a,c-diamide Cobeta-adenosyltransferase (rxn03535_c0), EC 2.5.1.17
   ATP + H+ + Cob(I)yrinate diamide <-> Triphosphate + Adenosyl cobyrinate diamide  (cytosol_0)
   Genes: 6666666.293523.peg.3741

23. ATP:cobinamide Cobeta-adenosyltransferase (rxn05029_c0), EC 2.5.1.17
   ATP + H+ + Cobinamide <-> Triphosphate + Adenosyl cobinamide  (cytosol_0)
   Genes: 6666666.293523.peg.3741

24. Adenosyl cobinamide kinase (rxn03536_c0), EC 2.7.1.156
   ATP + Adenosyl cobinamide -> ADP + H+ + Adenosyl cobinamide phosphate  (cytosol_0)
   Genes: 6666666.293523.peg.3598

25. adenosylcobyric acid:(R)-1-aminopropan-2-ol ligase (ADP-forming) (rxn05054_c0), EC 6.3.1.10
   ATP + 1-Aminopropan-2-ol + Adenosylcobyric acid <-> ADP + Phosphate + H+ + Adenosyl cobinamide  (cytosol_0)
   Genes: 6666666.293523.peg.3594

26. adenosylcobyric acid synthase (glutamine-hydrolysing) (rxn03540_c0), EC 6.3.5.10
   4 H2O + 4 ATP + 4 L-Glutamine + Adenosyl cobyrinate diamide <-> 4 ADP + 4 Phosphate + 4 L-Glutamate + 4 H+ + Adenosylcobyric acid  (cytosol_0)
   Genes: 6666666.293523.peg.3444

27. L-Glutamate:tRNA(Glu) ligase (AMP-forming) (rxn06937_c0), EC 6.1.1.17, 6.1.1.24
   ATP + L-Glutamate + tRNA-Glu -> PPi + AMP + H+ + L-Glutamyl-tRNA-Glu  (cytosol_0)
   Genes: 6666666.293523.peg.421

28. cobyrinate L glutamine amido ligase ADP forming (rxn06979_c0), EC 6.3.5.11
   2 H2O + 2 ATP + 2 L-Glutamine + Cobyrinate <-> 2 ADP + 2 Phosphate + 2 L-Glutamate + 2 H+ + Cob(II)yrinate diamide  (cytosol_0)
   Genes: 6666666.293523.peg.3728

29. S adenosyl L methionine cobalt precorrin 5B C1 methyltransferase (rxn07587_c0), EC 2.1.1.195
   S-Adenosyl-L-methionine + Cobalt-precorrin 5B -> S-Adenosyl-homocysteine + H+ + Cobalt-precorrin 6  (cytosol_0)
   Genes: 6666666.293523.peg.3597

30. precorrin-6A reductase (rxn04050_c0), EC 1.3.1.54
   NADPH + H+ + Cobalt-precorrin 6 -> NADP + Cobalt-precorrin 6B  (cytosol_0)
   Genes: 6666666.293523.peg.3443

31. rxn07588 (rxn07588_c0), EC 2.1.1.-, 2.1.1.132
   S-Adenosyl-L-methionine + Cobalt-precorrin 6B -> S-Adenosyl-homocysteine + H+ + Cobalt-precorrin 7  (cytosol_0)
   Genes: 6666666.293523.peg.3731

32. S adenosyl L methionine precorrin 7 C15 methyltransferase C 12 decarboxylating (rxn07589_c0), EC 2.1.1.196
   S-Adenosyl-L-methionine + Cobalt-precorrin 7 -> CO2 + S-Adenosyl-homocysteine + Cobalt-precorrin 8  (cytosol_0)
   Genes: 6666666.293523.peg.3731

33. precorrin-8X methylmutase (rxn04052_c0), EC 5.4.1.2, 5.4.99.60
   2 H+ + Cobalt-precorrin 8 <-> Cobyrinate  (cytosol_0)
   Genes: 6666666.293523.peg.3734 or 6666666.293523.peg.3538

34. S-Adenosyl-L-methionine:precorrin-3B C17-methyltransferase (rxn03513_c0), EC 2.1.1.131
   S-Adenosyl-L-methionine + Precorrin 3B -> S-Adenosyl-homocysteine + 2 H+ + Precorrin 4  (cytosol_0)
   Genes: 6666666.293523.peg.3732

35. Nicotinate nucleotide dimethylbenzimidazole phospho D ribosyltransferase (rxn02897_c0), EC 2.4.2.21
   Nicotinate ribonucleotide + Dimethylbenzimidazole <-> H+ + Niacin + alpha-Ribazole 5'-phosphate  (cytosol_0)
   Genes: 6666666.293523.peg.989

36. alpha-ribazole 5-phosphate phosphatase (rxn03150_c0), EC 3.1.3.73
   H2O + alpha-Ribazole 5'-phosphate -> Phosphate + alpha-Ribazole  (cytosol_0)

37. S-Adenosyl-L-methionine:uroporphyrin-III C-methyltransferase (rxn02056_c0), EC 4.99.1.4
   2 H+ + Siroheme <-> Sirohydrochlorin + Fe2+  (cytosol_0)
   Genes: 6666666.293523.peg.717

38. Fe(II):oxygen oxidoreductase (rxn00056_c0), EC 1.16.3.1
   O2 + 4 H+ + 4 Fe2+ -> 2 H2O + 4 fe3  (cytosol_0)
   Genes: 6666666.293523.peg.2653

39. precorrin-3B C17-methyltransferase (rxn04047_c0), EC 2.1.1.131
   S-Adenosyl-L-methionine + Cobalt-precorrin 3 -> S-Adenosyl-homocysteine + Cobalt-precorrin 4  (cytosol_0)
   Genes: 6666666.293523.peg.3732

40. precorrin-6Y:NADP+ oxidoreductase (rxn03492_c0), EC 1.3.1.54
   NADP + Precorrin 6B -> NADPH + H+ + Precorrin 6A  (cytosol_0)
   Genes: 6666666.293523.peg.3443

41. S-Adenosyl-L-methionine:uroporphyrin-III C-methyltransferase (rxn02774_c0), EC 1.3.1.76
   NAD + Precorrin 2 -> NADH + 2 H+ + Sirohydrochlorin  (cytosol_0)